One subsystem of AGORA 1.03 Bifidobacterium animalis lactis Bi-07, a genome-scale metabolic model of Bifidobacterium animalis lactis Bi-07: 6 reactions and 4 genes.

- Acetyl-CoA + L-glutamate(1-) => N-acetyl-L-glutamate(2-) + CoA + H+ in the cytosol. N-acetylglutamate synthase (EC 2.3.1.1), encoded by 742729.5.peg.734 or 742729.5.peg.878.
- 2-acetamido-5-oxopentanoate + NADP+ + phosphate <=> N-acetyl-L-gamma-glutamyl phosphate(3-) + H+ + NADPH in the cytosol. N-acetyl-g-glutamyl-phosphate reductase (EC 1.2.1.38), encoded by 742729.5.peg.733.
- L-Glutamate 5-semialdehyde => 1-Pyrroline-5-carboxylate + H2O + H+ in the cytosol. L-Glutamate 5-Semialdehyde Dehydratase (Spontaneous), no gene assigned.
- Carbamoyl phosphate + Ornithine <=> L-citrulline + H+ + phosphate in the cytosol. ornithine carbamoyltransferase (EC 2.1.3.3), encoded by 742729.5.peg.737.
- H+ + Ornithine => CO2 + Putrescine in the cytosol. Ornithine Decarboxylase (EC 4.1.1.17), no gene assigned.
- S-Adenosylmethioninamine + Putrescine => 5-Methylthioadenosine + H+ + Spermidine in the cytosol. Spermidine Synthase (EC 2.5.1.16), no gene assigned.

Subsystem: Urea cycle